Lactobacillus crispatus strain UMNLC11 (Tjmoutinho/Lactobacillus): Porphyrin and chlorophyll metabolism
Organism: Lactobacillus crispatus
24 reactions and 1 gene.
The model file names no subsystems; reactions are grouped by the subsystem or pathway that their identifiers have in BiGG, VMH, KEGG or MetaCyc, so a group may be only a fragment of its pathway.

reaction | equation | compartment | EC | gene rule | PMID
L-Glutamate:tRNA(Glu) ligase (AMP-forming) | ATP + L-Glutamate + tRNA-Glu -> PPi + AMP + H+ + L-Glutamyl-tRNA-Glu | cytosol | 6.1.1.17, 6.1.1.24 | 47770__SBML_DOTLSBML_DOT__peg_._2036 | -
sirohydrochlorin cobalt-lyase | 2 H+ + Cobalt-precorrin 2 -> Co2+ + Sirohydrochlorin | cytosol | 4.99.1.3 | - | -
S-Adenosyl-L-methionine:uroporphyrin-III C-methyltransferase | Sirohydrochlorin + Fe2+ -> 2 H+ + Siroheme | cytosol | 4.99.1.4 | - | -
ATP:cobinamide Cobeta-adenosyltransferase | ATP + H+ + Cobinamide -> Triphosphate + Adenosyl cobinamide | cytosol | 2.5.1.17 | - | -
ATP:cob(I)yrinic acid-a,c-diamide Cobeta-adenosyltransferase | Triphosphate + Adenosyl cobyrinate diamide -> ATP + H+ + Cob(I)yrinate diamide | cytosol | 2.5.1.17 | - | -
rxn04413 | GTP + Adenosyl cobinamide -> GDP + H+ + Adenosyl cobinamide phosphate | cytosol | 2.7.1.156 | - | -
Adenosyl cobinamide phosphate guanyltransferase | GTP + Adenosyl cobinamide phosphate -> PPi + H+ + Adenosylcobinamide-GDP | cytosol | 2.7.7.62 | - | -
Adenosylcobalamin 5'-phosphate synthase | alpha-Ribazole + Adenosylcobinamide-GDP -> H+ + GMP + Calomide | cytosol | 2.7.8.26 | - | -
adenosylcobyric acid:(R)-1-aminopropan-2-ol ligase (ADP-forming) | ADP + Phosphate + H+ + Adenosyl cobinamide -> ATP + 1-Aminopropan-2-ol + Adenosylcobyric acid | cytosol | 6.3.1.10 | - | -
adenosylcobyric acid synthase (glutamine-hydrolysing) | 4 ADP + 4 Phosphate + 4 L-Glutamate + 4 H+ + Adenosylcobyric acid -> 4 H2O + 4 ATP + 4 L-Glutamine + Adenosyl cobyrinate diamide | cytosol | 6.3.5.10 | - | -
protoheme ferro-lyase (protoporphyrin-forming) | Heme + 2 H+ -> Protoporphyrin + Fe2+ | cytosol | 4.99.1.1 | - | -
Protoporphyrinogen-IX:oxygen oxidoreductase | 6 H2O + 2 Protoporphyrin -> 3 O2 + 2 ProtoporphyrinogenIX | cytosol | 1.3.3.4 | - | -
Coproporphyrinogen:oxygen oxidoreductase(decarboxylating) | 2 H2O + 2 CO2 + ProtoporphyrinogenIX -> O2 + 2 H+ + CoproporphyrinogenIII | cytosol | 1.3.3.3 | - | -
Uroporphyrinogen-III carboxy-lyase | 4 CO2 + CoproporphyrinogenIII -> 4 H+ + UroporphyrinogenIII | cytosol | 4.1.1.37 | - | -
S-Adenosyl-L-methionine:uroporphyrin-III C-methyltransferase | 2 S-Adenosyl-L-methionine + UroporphyrinogenIII -> 2 S-Adenosyl-homocysteine + H+ + Precorrin 2 | cytosol | 2.1.1.107 | - | -
precorrin-3B C17-methyltransferase | S-Adenosyl-homocysteine + Cobalt-precorrin 4 -> S-Adenosyl-L-methionine + Cobalt-precorrin 3 | cytosol | 2.1.1.131 | - | -
cobalt-precorrin-4 methyltransferase | S-Adenosyl-homocysteine + H+ + Cobalt-precorrin 5 -> S-Adenosyl-L-methionine + Cobalt-precorrin 4 | cytosol | 2.1.1.133 | - | -
S-Adenosyl-L-methionine:uroporphyrin-III C-methyltransferase | NAD + Precorrin 2 -> NADH + 2 H+ + Sirohydrochlorin | cytosol | 1.3.1.76 | - | -
cobyrinate:L-glutamine amido-ligase (ADP-forming) | 2 ADP + 2 Phosphate + 2 L-Glutamate + 2 H+ + Cob(II)yrinate diamide -> 2 H2O + 2 ATP + 2 L-Glutamine + Cobyrinate | cytosol | 6.3.5.11 | - | -
precorrin-8X methylmutase | Cobyrinate -> 2 H+ + Cobalt-precorrin 8 | cytosol | 5.4.1.2, 5.4.99.60 | - | -
precorrin-6A reductase | NADP + Cobalt-precorrin 6B -> NADPH + H+ + Cobalt-precorrin 6 | cytosol | 1.3.1.54 | - | -
Fe(II):oxygen oxidoreductase | 2 H2O + 4 fe3 -> O2 + 4 H+ + 4 Fe2+ | cytosol | 1.16.3.1 | - | -
Nicotinate-nucleotide:dimethylbenzimidazole phospho-D-ribosyltransferase | Nicotinate ribonucleotide + Dimethylbenzimidazole -> H+ + Niacin + alpha-Ribazole 5'-phosphate | cytosol | 2.4.2.21 | - | -
alpha-ribazole 5-phosphate phosphatase | H2O + alpha-Ribazole 5'-phosphate -> Phosphate + alpha-Ribazole | cytosol | 3.1.3.73 | - | -